e_coli_core_EB (brsynth/AMN_refactor): Pyruvate metabolism
Organism: Escherichia coli str. K-12 substr. MG1655
11 reactions and 17 genes.
The model file names no subsystems; reactions are grouped by the subsystem or pathway that their identifiers have in BiGG, VMH, KEGG or MetaCyc, so a group may be only a fragment of its pathway.

reaction | equation | compartment | EC | gene rule | PMID
Pyruvate formate lyase | CoA + Pyruvate => Acetyl-CoA + Formate | cytosol | 2.3.1.54 | (pflA and pflB and grcA) or (pflA and pflB) or (pflA and tdcE) or (pflD and pflC) | -
Phosphotransacetylase | Acetyl-CoA + Phosphate => Acetyl phosphate + CoA | cytosol | 2.3.1.8 | pta or eutD | -
Acetate kinase | Acetyl phosphate + ADP => Acetate + ATP | cytosol | 2.7.2.1, 2.7.2.15 | - | -
Acetate kinase | Acetate + ATP => Acetyl phosphate + ADP | cytosol | 2.7.2.15, 2.7.2.1 | tdcD or ackA or purT | -
Phosphotransacetylase | Acetyl phosphate + CoA => Acetyl-CoA + Phosphate | cytosol | 2.3.1.8 | - | -
Acetaldehyde dehydrogenase (acetylating) | Acetyl-CoA + H+ + NADH => Acetaldehyde + CoA + NAD+ | cytosol | 1.2.1.10 | - | -
Acetaldehyde dehydrogenase (acetylating) | Acetaldehyde + CoA + NAD+ => Acetyl-CoA + H+ + NADH | cytosol | 1.2.1.10 | mhpF or adhE | -
Alcohol dehydrogenase (ethanol) | Acetaldehyde + H+ + NADH => Ethanol + NAD+ | cytosol | 1.1.1.1, 1.1.1.71 | - | -
Alcohol dehydrogenase (ethanol) | Ethanol + NAD+ => Acetaldehyde + H+ + NADH | cytosol | 1.1.1.71, 1.1.1.1 | frmA or adhP or adhE | -
D-lactate dehydrogenase | D-Lactate + NAD+ => H+ + NADH + Pyruvate | cytosol | 1.1.1.28 | dld or ldhA | -
D-lactate dehydrogenase | H+ + NADH + Pyruvate => D-Lactate + NAD+ | cytosol | 1.1.1.28 | - | -